Lysine degradation in Salmonella choleraesuis (strain SC-B67)
Subsystem of Path2Models BMID000000140449, a genome-scale metabolic model of Salmonella choleraesuis (strain SC-B67). It holds 7 reactions and 9 genes.
The model assigns no subsystems; reactions are grouped by the KEGG pathway of their KEGG reaction, so a group may be only a fragment of its pathway. Arrows are two-way because the pipeline did not curate directions.

1. (S)-3-Hydroxybutanoyl-CoA:NAD+ oxidoreductase, EC 1.1.1.157, 1.1.1.211, 1.1.1.35
   H(+) + NADH(2-) + acetoacetyl-CoA(4-) ⇌ (S)-3-hydroxybutanoyl-CoA(4-) + NAD(+)  (intracellular)
   Genes: SC2390 or SC3880

2. (S)-3-Hydroxybutanoyl-CoA hydro-lyase, EC 4.2.1.-, 4.2.1.116, 4.2.1.17, 4.2.1.55
   H2O + crotonoyl-CoA(4-) ⇌ (S)-3-hydroxybutanoyl-CoA(4-)  (intracellular)
   Genes: SC2390 or SC3880

3. Butanoyl-CoA:(acceptor) 2,3-oxidoreductase, EC 1.3.1.44, 1.3.8.1, 1.3.99.2
   H(+) + NADH(2-) + crotonoyl-CoA(4-) ⇌ butanoyl-CoA + NAD(+)  (intracellular)
   Genes: SC0310 or SC0851

4. Acetyl-CoA:acetyl-CoA C-acetyltransferase, EC 2.3.1.16, 2.3.1.9
   CoA + acetoacetyl-CoA(4-) ⇌ 2 acetyl-CoA(4-)  (intracellular)
   Genes: SC2958

5. 2-Oxoadipate:lipoamde 2-oxidoreductase(decarboxylating and acceptor-succinylating), EC 1.2.4.2
   2 H(+) + 2-oxoadipate(2-) + Enzyme N6-(lipoyl)lysine ⇌ CO(2) + [Dihydrolipoyllysine-residue succinyltransferase] S-glutaryldihydrolipoyllysine  (intracellular)
   Genes: SC0740

6. Glutaryl-CoA:dihydrolipoamide S-succinyltransferase, EC 2.3.1.61
   dihydrolipoylprotein + glutaryl-CoA(5-) ⇌ CoA + [Dihydrolipoyllysine-residue succinyltransferase] S-glutaryldihydrolipoyllysine  (intracellular)
   Genes: SC0741

7. L-lysine carboxy-lyase (cadaverine-forming), EC 4.1.1.18
   H(+) + L-lysinium(1+) ⇌ CO(2) + cadaverine  (intracellular)
   Genes: SC0234 or SC2554